KBase model GCF_001021935.1: Pyruvate metabolism
Organism: Xanthomonas translucens pv. undulosa
11 reactions and 15 genes.
The model file names no subsystems; reactions are grouped by the subsystem or pathway that their identifiers have in BiGG, VMH, KEGG or MetaCyc, so a group may be only a fragment of its pathway.

- Phosphate + Oxaloacetate + H+ ⇌ H2O + CO2 + Phosphoenolpyruvate in the cytosol. phosphate:oxaloacetate carboxy-lyase (adding phosphate;phosphoenolpyruvate-forming) (EC 4.1.1.31), encoded by FD63_RS15355.
- H2O + NAD + L-Lactaldehyde ⇌ NADH + 2 H+ + L-Lactate in the cytosol. (S)-lactaldehyde:NAD+ oxidoreductase (EC 1.2.1.-, 1.2.1.21, 1.2.1.22), encoded by FD63_RS05435 and FD63_RS07445.
- 2 Cytochrome c3+ + L-Lactate ⇌ Pyruvate + 2 H+ + 2 Cytochrome c2+ in the cytosol. (S)-Lactate:ferricytochrome-c 2-oxidoreductase (EC 1.1.2.3), encoded by FD63_RS00155 and FD63_RS09395.
- 2 Cytochrome c3+ + D-Lactate ⇌ Pyruvate + 2 H+ + 2 Cytochrome c2+ in the cytosol. (R)-Lactate:ferricytochrome-c 2-oxidoreductase (EC 1.1.2.4), encoded by FD63_RS15530.
- H2O + ATP + Pyruvate → Phosphate + AMP + Phosphoenolpyruvate + 3 H+ in the cytosol. ATP:pyruvate,water phosphotransferase (EC 2.7.9.2), encoded by FD63_RS09240.
- NAD + D-Lactate ⇌ NADH + Pyruvate + H+ in the cytosol. (R)-Lactate:NAD+ oxidoreductase (EC 1.1.1.28), encoded by FD63_RS15530.
- H2O + Acetylphosphate → Phosphate + Acetate + H+ in the cytosol. Acetyl phosphate phosphohydrolase (EC 3.6.1.7), encoded by FD63_RS13625.
- H2O + (R)-S-Lactoylglutathione → GSH + H+ + D-Lactate in the cytosol. (R)-S-Lactoylglutathione hydrolase (EC 3.1.2.6), encoded by FD63_RS17040 and FD63_RS04145 and FD63_RS18370.
- (R)-S-Lactoylglutathione ⇌ GSH + 2-Oxopropanal in the cytosol. (R)-S-Lactoylglutathione methylglyoxal-lyase (isomerizing) (EC 4.4.1.5), encoded by FD63_RS14700 and FD63_RS12015.
- H2O + Acetyl-CoA + Glyoxalate → CoA + H+ + L-Malate in the cytosol. acetyl-CoA:glyoxylate C-acetyltransferase (thioester-hydrolysing, carboxymethyl-forming) (EC 2.3.3.9, 4.1.3.2), encoded by FD63_RS01150.
- NADP + L-Malate → NADPH + CO2 + Pyruvate in the cytosol. (S)-Malate:NADP+ oxidoreductase(oxaloacetate-decarboxylating) (EC 1.1.1.40), encoded by FD63_RS14905.